Glycine and Serine Metabolism in an organism or community that the file does not name
Subsystem of E. coli iJR904 (bioasp/meneco-pp), a genome-scale metabolic model of an organism or community that the file does not name. It holds 8 reactions.
The model file names no subsystems; reactions are grouped by the subsystem or pathway that their identifiers have in BiGG, VMH, KEGG or MetaCyc, so a group may be only a fragment of its pathway.

1. N-methyltryptophan oxidase, EC 1.5.3.2
   N-Methyltryptophan + H2O + O2 => trp-L + Hydrogen peroxide + Formaldehyde  (cytosol)

2. Phosphoserine transaminase, EC 2.6.1.52
   3-Phosphohydroxypyruvate + glu-L => 2-Oxoglutarate + pser-L  (cytosol)

3. Phosphoserine phosphatase (L-serine), EC 3.1.3.3
   H2O + pser-L => ser-L + Phosphate  (cytosol)

4. Glycine hydroxymethyltransferase, reversible, EC 2.1.2.1
   ser-L + 5,6,7,8-Tetrahydrofolate <=> 5,10-Methylenetetrahydrofolate + H2O + Glycine  (cytosol)

5. L-serine deaminase, EC 4.3.1.15, 4.3.1.17, 4.3.1.19
   ser-L => Pyruvate + Ammonium  (cytosol)

6. Phospho-L-serine phosphatase (periplasmic), EC 3.1.3.3
   H2O + pser-L => Phosphate + ser-L  (periplasm)

7. Sarcosine oxidase, EC 1.5.3.1
   H2O + O2 + Sarcosine C3H7NO2 => Hydrogen peroxide + Formaldehyde + Glycine  (cytosol)

8. L-threonine dehydrogenase, EC 1.1.1.103
   Nicotinamide adenine dinucleotide + thr-L => L-2-Amino-3-oxobutanoate + H+ + Nicotinamide adenine dinucleotide - reduced  (cytosol)